One subsystem of LPlantarum (Anna-cell/mimeco), a genome-scale metabolic model of an organism or community that the file does not name: 7 reactions and 3 genes.

1. L-Cysteine hydrogen-sulfide-lyase (deaminating; pyruvate-forming), EC 4.4.1.1, 4.2.1.15
   H2O + L-Cysteine => H+ + Pyruvate + NH3 + H2S  (cytosol)
   Genes: WP_003643702.1 or WP_013355804.1 or WP_022638783.1

2. L-Cystine L-Cysteine-lyase (deaminating), EC 4.4.1.1, 4.2.1.15
   H2O + L-Cystine <=> Pyruvate + NH3 + Thiocysteine  (cytosol)
   Genes: WP_003643702.1 or WP_013355804.1 or WP_022638783.1

3. Cystathionine L-homocysteine-lyase (deaminating), EC 4.4.1.13, 4.4.1.6, 4.4.1.8
   H2O + Cystathionine => Pyruvate + NH3 + Homocysteine  (cytosol)
   Genes: WP_003643702.1 or WP_013355804.1 or WP_022638783.1

4. Selenocystathionine L-homocysteine-lyase (deaminating), EC 4.4.1.13, 4.4.1.6, 4.4.1.8
   H2O + Selenocystathionine => Pyruvate + NH3 + Selenohomocysteine  (cytosol)
   Genes: WP_003643702.1 or WP_013355804.1 or WP_022638783.1

5. S-Alkyl-L-cysteine alkylthiol-lyase (deaminating), EC 4.4.1.13, 4.4.1.6, 4.4.1.8
   H2O + H+ + S-Alkyl-L-cysteine => Pyruvate + NH3 + Alkyl thiol  (cytosol)
   Genes: WP_003643702.1 or WP_013355804.1 or WP_022638783.1

6. RS-CH2-CH(NH3+)COO- thiol-lyase (deaminating), EC 4.4.1.13, 4.4.1.6, 4.4.1.8
   H2O + H+ + S-Aryl-L-cysteine => Pyruvate + NH3 + RSH  (cytosol)
   Genes: WP_003643702.1 or WP_013355804.1 or WP_022638783.1

7. L-cystathionine L-homocysteine-lyase (deaminating; pyruvate-forming), EC 4.4.1.13, 4.4.1.6, 4.4.1.8
   H2O + (2R)-2-azaniumyl-4-{[(2R)-2-azaniumyl-2-carboxylatoethyl]sulfanyl}butanoate => Pyruvate + NH3 + Homocysteine  (cytosol)
   Genes: WP_003643702.1 or WP_013355804.1 or WP_022638783.1

Genes: WP_003643702.1, WP_013355804.1, WP_022638783.1

Subsystem: glucosinolate biosynthesis from tyrosine